One subsystem of AGORA2 Blautia nov ERR2230064, a genome-scale metabolic model of Blautia nov ERR2230064, version 2.01: 4 reactions and 2 genes.

1. Myo-Inositol 1-Phosphatase, EC 3.1.3.25
   H2O + 1D-myo-inositol 1-phosphate(2-) → myo-inositol + phosphate  (cytosol)
   Genes: ERR2230064.contigs.RAST.CDS.2548

2. inositol 2 dehydrogenase, EC 1.1.1.18
   myo-inositol + NAD+ → 2-Inosose + H+ + NADH  (cytosol)
   Genes: ERR2230064.contigs.RAST.CDS.1888

3. Myo-Inositol 3-Phosphatase, EC 3.1.3.25
   H2O + 1D-myo-inositol 3-phosphate(2-) → myo-inositol + phosphate  (cytosol)
   Genes: ERR2230064.contigs.RAST.CDS.2548

4. Myo-Inositol 4-Phosphatase, EC 3.1.3.25
   H2O + 1D-myo-inositol 4-phosphate(2-) → myo-inositol + phosphate  (cytosol)
   Genes: ERR2230064.contigs.RAST.CDS.2548

Subsystem: Inositol phosphate metabolism